Tropheryma whipplei str. Twist (ModelSEED/ProjectNotebooks): Amino sugar and nucleotide sugar metabolism
Organism: Tropheryma whipplei str. Twist
7 reactions and 5 genes.
The model file names no subsystems; reactions are grouped by the subsystem or pathway that their identifiers have in BiGG, VMH, KEGG or MetaCyc, so a group may be only a fragment of its pathway.

1. D-Glucosamine 1-phosphate 1,6-phosphomutase (rxn01485), EC 5.4.2.10
   D-Glucosamine1-phosphate <=> D-Glucosamine phosphate  (cytosol)
   Genes: peg_146

2. Acetyl-CoA:D-glucosamine-1-phosphate N-acetyltransferase (rxn03638), EC 2.3.1.157
   Acetyl-CoA + D-Glucosamine1-phosphate => N-Acetyl-D-glucosamine1-phosphate + H+ + CoA  (cytosol)
   Genes: peg_188

3. UTP:N-acetyl-alpha-D-glucosamine-1-phosphate uridylyltransferase (rxn00293), EC 2.7.7.23
   UTP + N-Acetyl-D-glucosamine1-phosphate <=> UDP-N-acetylglucosamine + PPi  (cytosol)
   Genes: peg_188

4. UDP-N-acetyl-D-glucosamine 4-epimerase (rxn00295), EC 5.1.3.2, 5.1.3.7
   UDP-N-acetylglucosamine <=> UDP-N-acetyl-D-galactosamine  (cytosol)
   Genes: GAP

5. UDP-N-acetyl-D-glucosamine 2-epimerase (rxn00297), EC 5.1.3.14
   UDP-N-acetylglucosamine <=> UDP-N-acetyl-D-mannosamine  (cytosol)
   Genes: GAP

6. Phosphoenolpyruvate:UDP-N-acetyl-D-glucosamine (rxn00461), EC 2.5.1.7
   UDP-N-acetylglucosamine + Phosphoenolpyruvate <=> UDP-N-acetylglucosamine enolpyruvate + H+ + Phosphate  (cytosol)
   Genes: peg_508

7. UDP-N-acetylmuramate:NADP+ oxidoreductase (rxn02285), EC 1.1.1.158, 1.3.1.98
   UDP-N-acetylglucosamine enolpyruvate + NADPH + H+ => NADP + UDP-MurNAc  (cytosol)
   Genes: peg_718

Genes: peg_146, peg_188, GAP, peg_508, peg_718